Valine, leucine and isoleucine degradation - Escherichia coli O152:H28 SE11 (commensal)
KEGG pathway ecy00280
Organism: Escherichia coli O152:H28 SE11 (commensal) (Prokaryotes > Bacteria > Enterobacteria > Escherichia)
Derived from the reference map by orthology, which does not show that the pathway is active here.
Class: Metabolism > Amino acid metabolism

Reactions
* L-Leucine <=> 4-Methyl-2-oxopentanoate. L-Leucine + 2-Oxoglutarate <=> 4-Methyl-2-oxopentanoate + L-Glutamate (R01090, EC 2.6.1.42). Catalysed by branched-chain amino acid aminotransferase: ECSE_4053.
* Enzyme N6-(dihydrolipoyl)lysine => Enzyme N6-(lipoyl)lysine. Enzyme N6-(dihydrolipoyl)lysine + NAD+ <=> Enzyme N6-(lipoyl)lysine + NADH + H+ (R07618, EC 1.8.1.4). Catalysed by dihydrolipoyl dehydrogenase: ECSE_0116.
* (R)-Methylmalonyl-CoA <=> Succinyl-CoA (R00833, EC 5.4.99.2). Catalysed by methylmalonyl-CoA mutase: ECSE_3179.
* 2-Methylbut-2-enoyl-CoA => (2S,3S)-3-Hydroxy-2-methylbutanoyl-CoA. (2S,3S)-3-Hydroxy-2-methylbutanoyl-CoA <=> 2-Methylbut-2-enoyl-CoA + H2O (R04204, EC 4.2.1.17). Catalysed by enoyl-CoA hydratase: ECSE_1478; 3-hydroxyacyl-CoA dehydrogenase / enoyl-CoA hydratase / 3-hydroxybutyryl-CoA epimerase: ECSE_2650; 3-hydroxyacyl-CoA dehydrogenase / enoyl-CoA hydratase / 3-hydroxybutyryl-CoA epimerase / enoyl-CoA isomerase: ECSE_4132.
* (2S,3S)-3-Hydroxy-2-methylbutanoyl-CoA <=> 2-Methylacetoacetyl-CoA. (2S,3S)-3-Hydroxy-2-methylbutanoyl-CoA + NAD+ <=> 2-Methylacetoacetyl-CoA + NADH + H+ (R04203, EC 1.1.1.35). Catalysed by 3-hydroxyacyl-CoA dehydrogenase / enoyl-CoA hydratase / 3-hydroxybutyryl-CoA epimerase: ECSE_2650; 3-hydroxyacyl-CoA dehydrogenase / enoyl-CoA hydratase / 3-hydroxybutyryl-CoA epimerase / enoyl-CoA isomerase: ECSE_4132.
* 2-Methylacetoacetyl-CoA => Propanoyl-CoA + Acetyl-CoA. Propanoyl-CoA + Acetyl-CoA <=> CoA + 2-Methylacetoacetyl-CoA (R00927, EC 2.3.1.16). Catalysed by acetyl-CoA acyltransferase: ECSE_4131, ECSE_2651.
* Acetyl-CoA <=> Acetoacetyl-CoA. 2 Acetyl-CoA <=> CoA + Acetoacetyl-CoA (R00238, EC 2.3.1.16, 2.3.1.9). Catalysed by acetyl-CoA C-acetyltransferase: ECSE_3101; acetyl-CoA acyltransferase: ECSE_4131, ECSE_2651.
* 2-Methylprop-2-enoyl-CoA => (S)-3-Hydroxyisobutyryl-CoA. 2-Methylprop-2-enoyl-CoA + H2O <=> (S)-3-Hydroxyisobutyryl-CoA (R04224, EC 4.2.1.17). Catalysed by enoyl-CoA hydratase: ECSE_1478; 3-hydroxyacyl-CoA dehydrogenase / enoyl-CoA hydratase / 3-hydroxybutyryl-CoA epimerase: ECSE_2650; 3-hydroxyacyl-CoA dehydrogenase / enoyl-CoA hydratase / 3-hydroxybutyryl-CoA epimerase / enoyl-CoA isomerase: ECSE_4132.
* 3-Methylcrotonyl-CoA <=> 3-Hydroxyisovaleryl-CoA. 3-Hydroxyisovaleryl-CoA <=> 3-Methylcrotonyl-CoA + H2O (R04137, EC 4.2.1.17). Catalysed by enoyl-CoA hydratase: ECSE_1478; 3-hydroxyacyl-CoA dehydrogenase / enoyl-CoA hydratase / 3-hydroxybutyryl-CoA epimerase: ECSE_2650; 3-hydroxyacyl-CoA dehydrogenase / enoyl-CoA hydratase / 3-hydroxybutyryl-CoA epimerase / enoyl-CoA isomerase: ECSE_4132.
* L-Valine <=> 3-Methyl-2-oxobutanoic acid. L-Valine + 2-Oxoglutarate <=> 3-Methyl-2-oxobutanoic acid + L-Glutamate (R01214, EC 2.6.1.42). Catalysed by branched-chain amino acid aminotransferase: ECSE_4053.
* L-Isoleucine <=> (S)-3-Methyl-2-oxopentanoic acid. L-Isoleucine + 2-Oxoglutarate <=> (S)-3-Methyl-2-oxopentanoic acid + L-Glutamate (R02199, EC 2.6.1.42). Catalysed by branched-chain amino acid aminotransferase: ECSE_4053.
* L-3-Aminoisobutanoate <=> (S)-Methylmalonate semialdehyde. L-3-Aminoisobutanoate + 2-Oxoglutarate <=> (S)-Methylmalonate semialdehyde + L-Glutamate (R04188, EC 2.6.1.22). Catalysed by 4-aminobutyrate aminotransferase / (S)-3-amino-2-methylpropionate transaminase / 5-aminovalerate transaminase: ECSE_2915.

Compounds on the reference map, across all species
Acetyl-CoA; Thiamin diphosphate; Succinyl-CoA; Propanoyl-CoA; L-Leucine; 3-Methyl-2-oxobutanoic acid; Acetoacetate; L-Valine; 4-Methyl-2-oxopentanoate; Acetoacetyl-CoA; 2-Methyl-3-oxopropanoate; (S)-3-Hydroxy-3-methylglutaryl-CoA; L-Isoleucine; 2-Methylpropanoyl-CoA; (S)-3-Methyl-2-oxopentanoic acid; (S)-Methylmalonyl-CoA; (R)-3-Amino-2-methylpropanoate; (R)-Methylmalonyl-CoA; Methylmalonate; 3-Methylbutanoyl-CoA; 3-Methylcrotonyl-CoA; 3-Methylglutaconyl-CoA; L-3-Aminoisobutanoate; 2-Methylacetoacetyl-CoA; 2-Methylbut-2-enoyl-CoA; 2-Methylprop-2-enoyl-CoA; (2S,3S)-3-Hydroxy-2-methylbutanoyl-CoA; Branched chain fatty acid; 3-Hydroxyisovaleryl-CoA; (S)-3-Hydroxyisobutyryl-CoA; (S)-3-Hydroxyisobutyrate; (S)-Methylmalonate semialdehyde; Enzyme N6-(lipoyl)lysine; Enzyme N6-(dihydrolipoyl)lysine; 3-Methyl-1-hydroxybutyl-ThPP; [Dihydrolipoyllysine-residue (2-methylpropanoyl)transferase] S-(3-methylbutanoyl)dihydrolipoyllysine; 2-Methyl-1-hydroxypropyl-ThPP; [Dihydrolipoyllysine-residue (2-methylpropanoyl)transferase] S-(2-methylpropanoyl)dihydrolipoyllysine; 2-Methyl-1-hydroxybutyl-ThPP; [Dihydrolipoyllysine-residue (2-methylpropanoyl)transferase] S-(2-methylbutanoyl)dihydrolipoyllysine; (S)-2-Methylbutanoyl-CoA; 3-Hydroxyisovalerate

Related pathways
* Citrate cycle (TCA cycle); Pyrimidine metabolism; Valine, leucine and isoleucine biosynthesis; Propanoate metabolism; Terpenoid backbone biosynthesis
